Fatty acid biosynthesis in Escherichia coli (strain ATCC 55124 / KO11)
Subsystem of Path2Models BMID000000142487, a genome-scale metabolic model of Escherichia coli (strain ATCC 55124 / KO11). It holds 44 reactions and 15 genes.
The model assigns no subsystems; reactions are grouped by the KEGG pathway of their KEGG reaction, so a group may be only a fragment of its pathway. Arrows are two-way because the pipeline did not curate directions.

reaction | equation | compartment | EC | gene rule | PMID
MNXR1839_i: R07765 | H(+) + NADH(2-) + (2E)-Octadecenoyl-[acp] <-> Octadecanoyl-[acyl-carrier protein] + NAD(+) | intracellular | 1.3.1.93 | KO11_16370 | -
MNXR1835_i: Hexadecanoyl-[acyl-carrier protein]:malonyl-CoA C-acyltransferase(decarboxylating, oxoacyl- and enoyl-reducing) | H(+) + NADH(2-) + trans-Hexadec-2-enoyl-[acp] <-> NAD(+) + palmitoyl-[acyl-carrier protein] | intracellular | 1.3.1.9, 2.3.1.86 | KO11_16370 | -
MNXR36453_i: R07762 | CO(2) + 3-Oxostearoyl-[acp] + holo-[acyl-carrier protein] <-> carboxyacetyl-[acyl-carrier protein] + palmitoyl-[acyl-carrier protein] | intracellular | 2.3.1.179, 2.3.1.199, 2.3.1.41 | KO11_17245 or KO11_11080 | -
MNXR1836_i: Hexadecanoyl-[acyl-carrier protein:malonyl-CoA C-acyltransferase(decarboxylating, oxoacyl- and enoyl-reducing and thioester-hydrolysing) | H(+) + trans-Hexadec-2-enoyl-[acp] + NADPH <-> NADP(+) + palmitoyl-[acyl-carrier protein] | intracellular | 1.3.1.10, 2.3.1.85 | KO11_16370 | -
MNXR192_i: R07763 | H(+) + 3-Oxostearoyl-[acp] + NADPH <-> 3-Hydroxyoctadecanoyl-[acp] + NADP(+) | intracellular | 1.1.1.100 | KO11_17255 | -
MNXR148_i: R07764 | H2O + (2E)-Octadecenoyl-[acp] <-> 3-Hydroxyoctadecanoyl-[acp] | intracellular | 4.2.1.134 | KO11_00870 | -
MNXR190_i: (3R)-3-Hydroxypalmitoyl-[acyl-carrier-protein]:NADP+ oxidoreductase | H(+) + 3-oxopalmitoyl-[acyl-carrier protein] + NADPH <-> (3R)-3-Hydroxypalmitoyl-[acyl-carrier protein] + NADP(+) | intracellular | 1.1.1.100, 2.3.1.85, 2.3.1.86 | KO11_17255 | -
MNXR146_i: (3R)-3-Hydroxypalmitoyl-[acyl-carrier-protein] hydro-lyase | H2O + trans-Hexadec-2-enoyl-[acp] <-> (3R)-3-Hydroxypalmitoyl-[acyl-carrier protein] | intracellular | 2.3.1.85, 2.3.1.86, 4.2.1.59, 4.2.1.61 | KO11_00870 or KO11_17955 | -
MNXR188_i: (3R)-3-Hydroxytetradecanoyl-[acyl-carrier-protein]:NADP+ oxidoreductase | H(+) + 3-Oxotetradecanoyl-[acp] + NADPH <-> (3R)-3-Hydroxytetradecanoyl-[acyl-carrier protein] + NADP(+) | intracellular | 1.1.1.100, 2.3.1.85, 2.3.1.86 | KO11_17255 | -
MNXR144_i: (3R)-3-Hydroxypalmitoyl-[acyl-carrier-protein] hydro-lyase | H2O + trans-Tetradec-2-enoyl-[acp] <-> (3R)-3-Hydroxytetradecanoyl-[acyl-carrier protein] | intracellular | 2.3.1.85, 2.3.1.86, 4.2.1.59, 4.2.1.61 | KO11_00870 or KO11_17955 | -
MNXR186_i: (3R)-3-Hydroxydodecanoyl-[acyl-carrier-protein]:NADP+ oxidoreductase | H(+) + 3-Oxododecanoyl-[acp] + NADPH <-> (R)-3-Hydroxydodecanoyl-[acp] + NADP(+) | intracellular | 1.1.1.100, 2.3.1.85, 2.3.1.86 | KO11_17255 | -
MNXR142_i: (3R)-3-Hydroxybutanoyl-[acyl-carrier-protein] hydro-lyase | H2O + trans-Dodec-2-enoyl-[acp] <-> (R)-3-Hydroxydodecanoyl-[acp] | intracellular | 2.3.1.85, 2.3.1.86, 4.2.1.58, 4.2.1.59, 4.2.1.60, 4.2.1.61 | KO11_00870 or KO11_17955 | -
MNXR185_i: (3R)-3-Hydroxydecanoyl-[acyl-carrier-protein]:NADP+ oxidoreductase | H(+) + 3-Oxodecanoyl-[acp] + NADPH <-> (3R)-3-Hydroxydecanoyl-[acyl-carrier protein] + NADP(+) | intracellular | 1.1.1.100, 2.3.1.85, 2.3.1.86 | KO11_17255 | -
MNXR141_i: (3R)-3-Hydroxybutanoyl-[acyl-carrier-protein] hydro-lyase | H2O + trans-Dec-2-enoyl-[acp] <-> (3R)-3-Hydroxydecanoyl-[acyl-carrier protein] | intracellular | 2.3.1.85, 2.3.1.86, 4.2.1.58, 4.2.1.59, 4.2.1.60, 4.2.1.61 | KO11_00870 or KO11_17955 | -
MNXR196_i: (3R)-3-Hydroxyoctanoyl-[acyl-carrier-protein]:NADP+ oxidoreductase | H(+) + 3-Oxooctanoyl-[acp] + NADPH <-> (3R)-3-Hydroxyoctanoyl-[acyl-carrier protein] + NADP(+) | intracellular | 1.1.1.100, 2.3.1.85, 2.3.1.86 | KO11_17255 | -
MNXR152_i: (3R)-3-Hydroxybutanoyl-[acyl-carrier-protein] hydro-lyase | H2O + trans-Oct-2-enoyl-[acp] <-> (3R)-3-Hydroxyoctanoyl-[acyl-carrier protein] | intracellular | 2.3.1.85, 2.3.1.86, 4.2.1.58, 4.2.1.59, 4.2.1.61 | KO11_00870 or KO11_17955 | -
MNXR195_i: (3R)-3-Hydroxyhexanoyl-[acyl-carrier-protein]:NADP+ oxidoreductase | H(+) + 3-Oxohexanoyl-[acp] + NADPH <-> (R)-3-Hydroxyhexanoyl-[acp] + NADP(+) | intracellular | 1.1.1.100, 2.3.1.85, 2.3.1.86 | KO11_17255 | -
MNXR151_i: (3R)-3-Hydroxybutanoyl-[acyl-carrier-protein] hydro-lyase | H2O + trans-Hex-2-enoyl-[acp] <-> (R)-3-Hydroxyhexanoyl-[acp] | intracellular | 2.3.1.85, 2.3.1.86, 4.2.1.58, 4.2.1.59 | KO11_00870 or KO11_17955 | -
MNXR15709_i: (3R)-3-Hydroxybutanoyl-[acyl-carrier protein]:NADP+ oxidoreductase | H(+) + acetoacetyl-[acyl-carrier protein] + NADPH <-> NADP(+) + (3R)-3-Hydroxybutanoyl-[acyl-carrier protein] | intracellular | 1.1.1.100, 2.3.1.85, 2.3.1.86 | KO11_17255 | -
MNXR7646_i: (3R)-3-Hydroxybutanoyl-[acyl-carrier-protein] hydro-lyase | H2O + But-2-enoyl-[acyl-carrier protein] <-> (3R)-3-Hydroxybutanoyl-[acyl-carrier protein] | intracellular | 4.2.1.58, 4.2.1.59 | KO11_00870 or KO11_17955 | -
MNXR1832_i: Tetradecanoyl-[acyl-carrier protein]:malonyl-CoA C-acyltransferase(decarboxylating, oxoacyl- and enoyl-reducing and thioester-hydrolysing) | H(+) + trans-Tetradec-2-enoyl-[acp] + NADPH <-> NADP(+) + myristoyl-[acyl-carrier protein] | intracellular | 1.3.1.10, 2.3.1.85 | KO11_16370 | -
MNXR36129_i: Tetradecanoyl-[acyl-carrier protein]:malonyl-[acyl-carrier-protein] C-acyltransferase (decarboxylating) | CO(2) + 3-oxopalmitoyl-[acyl-carrier protein] + holo-[acyl-carrier protein] <-> carboxyacetyl-[acyl-carrier protein] + myristoyl-[acyl-carrier protein] | intracellular | 2.3.1.179, 2.3.1.180, 2.3.1.41, 2.3.1.85, 2.3.1.86 | KO11_17245 or KO11_11080 | -
MNXR36022_i: Acyl-[acyl-carrier-protein]:malonyl-[acyl-carrier-protein] C-acyltransferase (decarboxylating) | acetyl-[acyl-carrier protein] + carboxyacetyl-[acyl-carrier protein] <-> acetoacetyl-[acyl-carrier protein] + CO(2) + holo-[acyl-carrier protein] | intracellular | 2.3.1.179, 2.3.1.180, 2.3.1.41, 2.3.1.85, 2.3.1.86 | KO11_17265 or KO11_11080 or KO11_17245 | -
MNXR35617_i: acetyl-CoA:[acyl-carrier-protein] S-acetyltransferase | CoA + acetyl-[acyl-carrier protein] <-> acetyl-CoA(4-) + holo-[acyl-carrier protein] | intracellular | 2.3.1.179, 2.3.1.180, 2.3.1.38, 2.3.1.41, 2.3.1.85, 2.3.1.86 | KO11_17265 | -
MNXR54913_i: dodecanoyl-[acyl-carrier-protein]:malonyl-[acyl-carrier-protein] C-acyltransferase (decarboxylating) | CO(2) + 3-Oxotetradecanoyl-[acp] + holo-[acyl-carrier protein] <-> carboxyacetyl-[acyl-carrier protein] + a dodecanoyl-[acp] | intracellular | 2.3.1.179, 2.3.1.180, 2.3.1.41, 2.3.1.85, 2.3.1.86 | KO11_17245 or KO11_11080 | -
MNXR55308_i: Dodecanoyl-[acyl-carrier protein]:malonyl-CoA C-acyltransferase(decarboxylating, oxoacyl- and enoyl-reducing) | H(+) + NADH(2-) + trans-Dodec-2-enoyl-[acp] <-> a dodecanoyl-[acp] + NAD(+) | intracellular | 1.3.1.9, 2.3.1.86 | KO11_16370 | -
MNXR55309_i: Dodecanoyl-[acyl-carrier protein]: malonyl-CoA C-acyltransferase(decarboxylating, oxoacyl- and enoyl-reducing and thioester-hydrolysing) | H(+) + trans-Dodec-2-enoyl-[acp] + NADPH <-> NADP(+) + a dodecanoyl-[acp] | intracellular | 1.3.1.10, 2.3.1.85 | KO11_16370 | -
MNXR36855_i: Dodecanoyl-[acyl-carrier-protein] hydrolase | H2O + a dodecanoyl-[acp] <-> H(+) + laurate + holo-[acyl-carrier protein] | intracellular | 3.1.2.14, 3.1.2.21 | - | -
MNXR36128_i: Decanoyl-[acyl-carrier protein]:malonyl-[acyl-carrier-protein] C-acyltransferase (decarboxylating) | CO(2) + 3-Oxododecanoyl-[acp] + holo-[acyl-carrier protein] <-> decanoyl-[acyl-carrier protein] + carboxyacetyl-[acyl-carrier protein] | intracellular | 2.3.1.179, 2.3.1.180, 2.3.1.41, 2.3.1.85, 2.3.1.86 | KO11_17245 or KO11_11080 | -
MNXR1825_i: Decanoyl-[acyl-carrier protein]:malonyl-CoA C-acyltransferase(decarboxylating, oxoacyl- and enoyl-reducing) | H(+) + NADH(2-) + trans-Dec-2-enoyl-[acp] <-> decanoyl-[acyl-carrier protein] + NAD(+) | intracellular | 1.3.1.9, 2.3.1.86 | KO11_16370 | -
MNXR1826_i: Decanoyl-[acyl-carrier protein]:malonyl-CoA C-acyltransferase(decarboxylating, oxoacyl- and enoyl-reducing and thioester-hydrolysing) | H(+) + trans-Dec-2-enoyl-[acp] + NADPH <-> decanoyl-[acyl-carrier protein] + NADP(+) | intracellular | 1.3.1.10, 2.3.1.85 | KO11_16370 | -
MNXR1848_i: Octanoyl-[acyl-carrier protein]:malonyl-CoA C-acyltransferase(decarboxylating, oxoacyl- and enoyl-reducing and thioester-hydrolysing) | H(+) + trans-Oct-2-enoyl-[acp] + NADPH <-> NADP(+) + octanoyl-[acyl-carrier protein] | intracellular | 1.3.1.10, 2.3.1.85 | KO11_16370 | -
MNXR1846_i: Hexanoyl-[acyl-carrier protein]:oxoacyl- and enoyl-reducing and thioester-hydrolysing) | H(+) + trans-Hex-2-enoyl-[acp] + NADPH <-> Hexanoyl-[acp] + NADP(+) | intracellular | 1.3.1.10, 2.3.1.85 | KO11_16370 | -
MNXR36126_i: hexanoyl-[acyl-carrier protein]:malonyl-[acyl-carrier-protein] C-acyltransferase (decarboxylating) | CO(2) + 3-Oxooctanoyl-[acp] + holo-[acyl-carrier protein] <-> carboxyacetyl-[acyl-carrier protein] + Hexanoyl-[acp] | intracellular | 2.3.1.179, 2.3.1.180, 2.3.1.41, 2.3.1.85, 2.3.1.86 | KO11_17245 or KO11_11080 | -
MNXR1845_i: Hexanoyl-[acyl-carrier protein]:malonyl-CoA C-acyltransferase(decarboxylating, oxoacyl- and enoyl-reducing) | H(+) + NADH(2-) + trans-Hex-2-enoyl-[acp] <-> Hexanoyl-[acp] + NAD(+) | intracellular | 1.3.1.9, 2.3.1.86 | KO11_16370 | -
MNXR1831_i: Tetradecanoyl-[acyl-carrier protein]:malonyl-CoA C-acyltransferase(decarboxylating, oxoacyl- and enoyl-reducing) | H(+) + NADH(2-) + trans-Tetradec-2-enoyl-[acp] <-> myristoyl-[acyl-carrier protein] + NAD(+) | intracellular | 1.3.1.9, 2.3.1.86 | KO11_16370 | -
MNXR1847_i: Octanoyl-[acyl-carrier protein]:malonyl-CoA C-acyltransferase(decarboxylating, oxoacyl- and enoyl-reducing) | H(+) + NADH(2-) + trans-Oct-2-enoyl-[acp] <-> NAD(+) + octanoyl-[acyl-carrier protein] | intracellular | 1.3.1.9, 2.3.1.86 | KO11_16370 | -
MNXR1843_i: Butyryl-[acyl-carrier protein]:malonyl-CoA C-acyltransferase(decarboxylating, oxoacyl- and enoyl-reducing) | H(+) + NADH(2-) + But-2-enoyl-[acyl-carrier protein] <-> Butyryl-[acp] + NAD(+) | intracellular | 1.3.1.9, 2.3.1.86 | KO11_16370 | -
MNXR36125_i: butyryl-[acyl-carrier protein]:malonyl-[acyl-carrier-protein] C-acyltransferase (decarboxylating) | CO(2) + 3-Oxohexanoyl-[acp] + holo-[acyl-carrier protein] <-> carboxyacetyl-[acyl-carrier protein] + Butyryl-[acp] | intracellular | 2.3.1.179, 2.3.1.180, 2.3.1.41, 2.3.1.85, 2.3.1.86 | KO11_17245 or KO11_11080 | -
MNXR1844_i: Butyryl-[acyl-carrier protein]:malonyl-CoA C-acyltransferase(decarboxylating, oxoacyl- and enoyl-reducing and thioester-hydrolysing) | H(+) + But-2-enoyl-[acyl-carrier protein] + NADPH <-> Butyryl-[acp] + NADP(+) | intracellular | 1.3.1.10 | KO11_16370 | -
MNXR36127_i: Octanoyl-[acyl-carrier protein]:malonyl-[acyl-carrier-protein] C-acyltransferase (decarboxylating) | CO(2) + 3-Oxodecanoyl-[acp] + holo-[acyl-carrier protein] <-> carboxyacetyl-[acyl-carrier protein] + octanoyl-[acyl-carrier protein] | intracellular | 2.3.1.179, 2.3.1.180, 2.3.1.41, 2.3.1.85, 2.3.1.86 | KO11_17245 or KO11_11080 | -
MNXR35619_i: Malonyl-CoA:[acyl-carrier-protein] S-malonyltransferase | CoA + carboxyacetyl-[acyl-carrier protein] <-> malonyl-CoA(5-) + holo-[acyl-carrier protein] | intracellular | 2.3.1.0, 2.3.1.39, 2.3.1.85, 2.3.1.86 | KO11_17260 or KO11_17575 | -
MNXR358_i: Acetyl-CoA:carbon-dioxide ligase (ADP-forming) | H(+) + malonyl-CoA(5-) + ADP + phosphate <-> acetyl-CoA(4-) + ATP + bicarbonate | intracellular | 6.4.1.2 | KO11_00895 or KO11_06420 or KO11_06425 or KO11_11115 | -
MNXR2003_i: Palmitate:CoA ligase (AMP-forming) | diphosphate(3-) + AMP + palmitoyl-CoA <-> palmitate + CoA + ATP | intracellular | 6.2.1.12, 6.2.1.3 | KO11_13690 or MetaCyc_GI1Q_3591_MONOMER | -

Genes: KO11_16370, KO11_00870, KO11_17245, KO11_11080, KO11_17255, KO11_17265, KO11_17955, KO11_17260, KO11_17575, KO11_13690, MetaCyc_GI1Q_3591_MONOMER, KO11_00895, KO11_06420, KO11_06425, KO11_11115